A KEGG organism pathway
Organism: Arvicola amphibius (Eurasian water vole) (Eukaryotes > Animals > Mammals > Rodents)
The steps and any description are KEGG's general ones. This genome's genes are matched to them by orthology.

[Reaction sequence 1]
1. beta-D-Glucose 6-phosphate => D-Glucono-1,5-lactone 6-phosphate. beta-D-Glucose 6-phosphate + NADP+ <=> D-Glucono-1,5-lactone 6-phosphate + NADPH + H+ (R02736, EC 1.1.1.363, 1.1.1.49). Catalysed by glucose-6-phosphate 1-dehydrogenase: G6pd (119804667); hexose-6-phosphate dehydrogenase: H6pd (119817546). Alternatively: beta-D-Glucose 6-phosphate + NAD+ <=> D-Glucono-1,5-lactone 6-phosphate + NADH + H+ (R10907, EC 1.1.1.363). Catalysed by glucose-6-phosphate 1-dehydrogenase: G6pd.
2. D-Glucono-1,5-lactone 6-phosphate => 6-Phospho-D-gluconate. D-Glucono-1,5-lactone 6-phosphate + H2O <=> 6-Phospho-D-gluconate (R02035, EC 3.1.1.31). Catalysed by 6-phosphogluconolactonase: Pgls (119812511); hexose-6-phosphate dehydrogenase: H6pd.
3. 6-Phospho-D-gluconate => D-Ribulose 5-phosphate. 6-Phospho-D-gluconate + NADP+ <=> D-Ribulose 5-phosphate + CO2 + NADPH + H+ (R01528, EC 1.1.1.44). Catalysed by 6-phosphogluconate dehydrogenase: Pgd (119816225). Alternatively: 6-Phospho-D-gluconate + NAD+ <=> D-Ribulose 5-phosphate + CO2 + NADH + H+ (R10221, EC 1.1.1.343). Catalysed by 6-phosphogluconate dehydrogenase: Pgd.
4. D-Ribulose 5-phosphate <=> D-Xylulose 5-phosphate (R01529, EC 5.1.3.1). Catalysed by ribulose-phosphate 3-epimerase: Rpe (119820277).
5. From the product of step 3: D-Ribulose 5-phosphate <=> D-Ribose 5-phosphate. D-Ribose 5-phosphate <=> D-Ribulose 5-phosphate (R01056, EC 5.3.1.6). Catalysed by ribose 5-phosphate isomerase A: Rpia (119808118).
6. D-Ribose 5-phosphate + D-Xylulose 5-phosphate <=> Sedoheptulose 7-phosphate + D-Glyceraldehyde 3-phosphate. Sedoheptulose 7-phosphate + D-Glyceraldehyde 3-phosphate <=> D-Ribose 5-phosphate + D-Xylulose 5-phosphate (R01641, EC 2.2.1.1). Catalysed by transketolase: Tktl1 (119804516), Tktl2 (119813463), Tkt (119827453).
7. Sedoheptulose 7-phosphate + D-Glyceraldehyde 3-phosphate <=> D-Erythrose 4-phosphate + D-Fructose 6-phosphate (R08575, EC 2.2.1.2). Catalysed by transaldolase: Taldo1 (119812408).
8. D-Erythrose 4-phosphate + D-Xylulose 5-phosphate <=> D-Fructose 6-phosphate + D-Glyceraldehyde 3-phosphate. D-Fructose 6-phosphate + D-Glyceraldehyde 3-phosphate <=> D-Erythrose 4-phosphate + D-Xylulose 5-phosphate (R01067, EC 2.2.1.1). Catalysed by transketolase: Tktl1, Tktl2, Tkt.
9. D-Fructose 6-phosphate <=> alpha-D-Glucose 6-phosphate. alpha-D-Glucose 6-phosphate <=> D-Fructose 6-phosphate (R13199, EC 5.3.1.9). Catalysed by glucose-6-phosphate isomerase: Gpi (119820359).
10. alpha-D-Glucose 6-phosphate <=> beta-D-Glucose 6-phosphate (R02739, EC 5.3.1.9). Catalysed by glucose-6-phosphate isomerase: Gpi.

[Reaction sequence 2]
1. alpha-D-Glucose => alpha-D-Glucose 6-phosphate. ATP + alpha-D-Glucose <=> ADP + alpha-D-Glucose 6-phosphate (R01786, EC 2.7.1.1, 2.7.1.2). Catalysed by hexokinase: Hk2 (119806784), Hk3 (119817811), Hk1 (119822689), Hkdc1 (119822980); glucokinase: Gck (119820164). Alternatively: alpha-D-Glucose + ADP <=> alpha-D-Glucose 6-phosphate + AMP (R09085, EC 2.7.1.147). Catalysed by ADP-dependent glucokinase: Adpgk (119809724).
2. alpha-D-Glucose 6-phosphate <=> D-Fructose 6-phosphate. Reaction R13199 (Gpi), as in step 9 of reaction sequence 1.
3. D-Fructose 6-phosphate => D-Fructose 1,6-bisphosphate. ATP + D-Fructose 6-phosphate <=> ADP + D-Fructose 1,6-bisphosphate (R00756, EC 2.7.1.11). Catalysed by 6-phosphofructokinase 1: Pfkp (119816493), Pfkm (119822448), Pfkl (119822796).
4. D-Fructose 1,6-bisphosphate <=> Glycerone phosphate + D-Glyceraldehyde 3-phosphate (R01068, EC 4.1.2.13). Catalysed by fructose-bisphosphate aldolase, class I: 119805102, Aldoc (119812567), Aldoa (119813348), Aldob (119826851).
5. Glycerone phosphate <=> D-Glyceraldehyde 3-phosphate. D-Glyceraldehyde 3-phosphate <=> Glycerone phosphate (R01015, EC 5.3.1.1). Catalysed by triosephosphate isomerase (TIM): Tpi1 (119806899).
6. D-Glyceraldehyde 3-phosphate <=> 3-Phospho-D-glyceroyl phosphate. D-Glyceraldehyde 3-phosphate + Orthophosphate + NAD+ <=> 3-Phospho-D-glyceroyl phosphate + NADH + H+ (R01061, EC 1.2.1.12). Catalysed by glyceraldehyde 3-phosphate dehydrogenase (phosphorylating): 119800152, 119804638, 119804679, 119805300, 119805853, Gapdh (119806583), 119807293, 119807305, 119809155, 119809429, 119809687, 119812736, 119814898, 119815417, 119815493, 119816981, 119823438, 119823565, 119826241, 119826248, 119826257.
7. 3-Phospho-D-glyceroyl phosphate <=> 3-Phospho-D-glycerate. ATP + 3-Phospho-D-glycerate <=> ADP + 3-Phospho-D-glyceroyl phosphate (R01512, EC 2.7.2.3). Catalysed by phosphoglycerate kinase: Pgk1 (119804627), Pgk2 (119823982), 119827748.
8. 3-Phospho-D-glycerate <=> 2-Phospho-D-glycerate. 2-Phospho-D-glycerate <=> 3-Phospho-D-glycerate (R01518, EC 5.4.2.11). Catalysed by 2,3-bisphosphoglycerate-dependent phosphoglycerate mutase: 119816391, Pgam1 (119816427), 119822577, Pgam2 (119823112), 119827916.
9. 2-Phospho-D-glycerate <=> Phosphoenolpyruvate. 2-Phospho-D-glycerate <=> Phosphoenolpyruvate + H2O (R00658, EC 4.2.1.11). Catalysed by enolase 1/2/3: 119800015, 119800016, Eno2 (119807778), Eno3 (119811199), Eno1 (119817034); enolase 4: Eno4 (119806415).
10. Phosphoenolpyruvate => Pyruvate. ATP + Pyruvate <=> ADP + Phosphoenolpyruvate (R00200, EC 2.7.1.40). Catalysed by pyruvate kinase: Pkm (119810483), 119819773, 119823978, 119827726; pyruvate kinase isozymes R/L: Pklr (119801202).

[Reaction sequence 3]
1. Acetyl-CoA + Oxaloacetate <=> Citrate. Citrate + CoA <=> Acetyl-CoA + H2O + Oxaloacetate (R00351, EC 2.3.3.1). Catalysed by citrate synthase: Cs (119803313).
2. Citrate => Isocitrate. Citrate <=> cis-Aconitate + H2O (R01325, EC 4.2.1.3). Catalysed by aconitate hydratase: Aco2 (119823904), Aco1 (119826231). Then: Isocitrate <=> cis-Aconitate + H2O (R01900, EC 4.2.1.3). Catalysed by aconitate hydratase: Aco2, Aco1. Alternatively: Citrate <=> Isocitrate (R01324, EC 4.2.1.3). Catalysed by aconitate hydratase: Aco2, Aco1.
3. Isocitrate => 2-Oxoglutarate. Isocitrate + NADP+ <=> Oxalosuccinate + NADPH + H+ (R01899, EC 1.1.1.42). Catalysed by isocitrate dehydrogenase: Idh2 (119803031), Idh1 (119820534). Then: Oxalosuccinate <=> 2-Oxoglutarate + CO2 (R00268, EC 1.1.1.42). Catalysed by isocitrate dehydrogenase: Idh2, Idh1. Alternatively: Isocitrate + NADP+ <=> 2-Oxoglutarate + CO2 + NADPH + H+ (R00267, EC 1.1.1.42). Catalysed by isocitrate dehydrogenase: Idh2, Idh1. Alternatively: Isocitrate + NAD+ <=> 2-Oxoglutarate + CO2 + NADH + H+ (R00709, EC 1.1.1.41). Catalysed by isocitrate dehydrogenase (NAD+): 119802905, Idh3g (119804992), Idh3a (119810008), Idh3b (119814929).
4. 2-Oxoglutarate + Enzyme N6-(lipoyl)lysine => [Dihydrolipoyllysine-residue succinyltransferase] S-succinyldihydrolipoyllysine. 2-Oxoglutarate + Thiamin diphosphate <=> 3-Carboxy-1-hydroxypropyl-ThPP + CO2 (R00621, EC 1.2.4.2). Catalysed by 2-oxoglutarate dehydrogenase E1 component: Ogdh (119799805), Ogdhl (119827665). Then: 3-Carboxy-1-hydroxypropyl-ThPP + Enzyme N6-(lipoyl)lysine <=> [Dihydrolipoyllysine-residue succinyltransferase] S-succinyldihydrolipoyllysine + Thiamin diphosphate (R03316, EC 1.2.4.2). Catalysed by 2-oxoglutarate dehydrogenase E1 component: Ogdh, Ogdhl. Alternatively: 2-Oxoglutarate + Enzyme N6-(lipoyl)lysine <=> [Dihydrolipoyllysine-residue succinyltransferase] S-succinyldihydrolipoyllysine + CO2 (R01700, EC 1.2.4.2). Catalysed by 2-oxoglutarate dehydrogenase E1 component: Ogdh, Ogdhl.
5. [Dihydrolipoyllysine-residue succinyltransferase] S-succinyldihydrolipoyllysine => Succinyl-CoA + Enzyme N6-(dihydrolipoyl)lysine. Succinyl-CoA + Enzyme N6-(dihydrolipoyl)lysine <=> CoA + [Dihydrolipoyllysine-residue succinyltransferase] S-succinyldihydrolipoyllysine (R02570, EC 2.3.1.61). Catalysed by 2-oxoglutarate dehydrogenase E2 component (dihydrolipoamide succinyltransferase): 119812205, Dlst (119818695).
6. Enzyme N6-(dihydrolipoyl)lysine => Enzyme N6-(lipoyl)lysine. Enzyme N6-(dihydrolipoyl)lysine + NAD+ <=> Enzyme N6-(lipoyl)lysine + NADH + H+ (R07618, EC 1.8.1.4). Catalysed by dihydrolipoyl dehydrogenase: Dld (119818967).
7. Succinyl-CoA <=> Succinate. GTP + Succinate + CoA <=> GDP + Orthophosphate + Succinyl-CoA (R00432, EC 6.2.1.4). Catalysed by succinyl-CoA synthetase alpha subunit: Suclg1 (119806965), 119816369; succinyl-CoA synthetase beta subunit: Sucla2 (119799959), Suclg2 (119806648). Alternatively: ITP + Succinate + CoA <=> IDP + Orthophosphate + Succinyl-CoA (R00727, EC 6.2.1.4). Catalysed by succinyl-CoA synthetase alpha subunit: Suclg1, 119816369; succinyl-CoA synthetase beta subunit: Sucla2, Suclg2.
8. Succinate <=> Fumarate. Quinone + Succinate <=> Hydroquinone + Fumarate (R02164, EC 1.3.5.1). Catalysed by succinate dehydrogenase (ubiquinone) flavoprotein subunit: Sdha (119809157); succinate dehydrogenase (ubiquinone) iron-sulfur subunit: Sdhb (119816786); succinate dehydrogenase (ubiquinone) cytochrome b560 subunit: Sdhc (119827624); succinate dehydrogenase (ubiquinone) membrane anchor subunit: Sdhd (119809004).
9. Fumarate <=> (S)-Malate. (S)-Malate <=> Fumarate + H2O (R01082, EC 4.2.1.2). Catalysed by fumarate hydratase, class II: Fh (119827362).
10. (S)-Malate <=> Oxaloacetate. (S)-Malate + NAD+ <=> Oxaloacetate + NADH + H+ (R00342, EC 1.1.1.37). Catalysed by malate dehydrogenase: 119817303, Mdh1 (119821206); malate dehydrogenase: Mdh2 (119825340).

[Reaction sequence 4]
1. Glycine + Lipoylprotein <=> [Protein]-S8-aminomethyldihydrolipoyllysine + CO2 (R03425, EC 1.4.4.2). Catalysed by glycine cleavage system P protein (glycine dehydrogenase): Gldc (119809783).
2. [Protein]-S8-aminomethyldihydrolipoyllysine + Tetrahydrofolate <=> Dihydrolipoylprotein + 5,10-Methylenetetrahydrofolate + Ammonia (R04125, EC 2.1.2.10). Catalysed by glycine cleavage system T protein (aminomethyltransferase): Amt (119810490).
3. Dihydrolipoylprotein => Lipoylprotein. Dihydrolipoylprotein + NAD+ <=> Lipoylprotein + NADH + H+ (R03815, EC 1.8.1.4). Catalysed by dihydrolipoyl dehydrogenase: Dld.
4. From the substrate of step 2: Glycine + Tetrahydrofolate => Ammonia + 5,10-Methylenetetrahydrofolate. Glycine + Tetrahydrofolate + NAD+ <=> 5,10-Methylenetetrahydrofolate + Ammonia + CO2 + NADH + H+ (R01221, EC 1.4.1.27). Catalysed by glycine cleavage system P protein (glycine dehydrogenase): Gldc; dihydrolipoyl dehydrogenase: Dld; glycine cleavage system T protein (aminomethyltransferase): Amt; glycine cleavage system H protein: Gcsh (119802046), 119807844.

[Reaction sequence 5]
1. 3-Phospho-D-glycerate => 3-Phosphonooxypyruvate. 3-Phospho-D-glycerate + NAD+ <=> 3-Phosphonooxypyruvate + NADH + H+ (R01513, EC 1.1.1.95). Catalysed by D-3-phosphoglycerate dehydrogenase / 2-oxoglutarate reductase: Phgdh (119800781).
2. 3-Phosphonooxypyruvate => O-Phospho-L-serine. O-Phospho-L-serine + 2-Oxoglutarate <=> 3-Phosphonooxypyruvate + L-Glutamate (R04173, EC 2.6.1.52). Catalysed by phosphoserine aminotransferase: Psat1 (119812177), 119827218.
3. O-Phospho-L-serine => L-Serine. O-Phospho-L-serine + H2O <=> L-Serine + Orthophosphate (R00582, EC 3.1.3.3). Catalysed by phosphoserine phosphatase: Psph (119824655).

[Reaction sequence 6]
1. Propanoyl-CoA => (S)-Methylmalonyl-CoA. ATP + Propanoyl-CoA + HCO3- <=> ADP + Orthophosphate + (S)-Methylmalonyl-CoA (R01859, EC 6.4.1.3). Catalysed by propionyl-CoA carboxylase alpha subunit: Pcca (119800229); propionyl-CoA carboxylase beta subunit: 119805038, Pccb (119809905).
2. (S)-Methylmalonyl-CoA => (R)-Methylmalonyl-CoA. (R)-Methylmalonyl-CoA <=> (S)-Methylmalonyl-CoA (R02765, EC 5.1.99.1). Catalysed by methylmalonyl-CoA/ethylmalonyl-CoA epimerase: Mcee (119802836).
3. (R)-Methylmalonyl-CoA <=> Succinyl-CoA (R00833, EC 5.4.99.2). Catalysed by methylmalonyl-CoA mutase: Mmut (119822205).

[Reaction sequence 7 (genes listed for only part of it)]
1. CO2 + D-Ribulose 1,5-bisphosphate => 3-Phospho-D-glycerate. Reaction R00024. No gene is listed for this step.
2. 3-Phospho-D-glycerate <=> 3-Phospho-D-glyceroyl phosphate. Reaction R01512 (Pgk1, Pgk2, 119827748), as in step 7 of reaction sequence 2.
3. 3-Phospho-D-glyceroyl phosphate <=> D-Glyceraldehyde 3-phosphate. Reaction R01061 (119800152, 119804638, 119804679, 119805300, 119805853, Gapdh, 119807293, 119807305, 119809155, 119809429, 119809687, 119812736, 119814898, 119815417, 119815493, 119816981, 119823438, 119823565, 119826241, 119826248, 119826257), as in step 6 of reaction sequence 2.
4. D-Glyceraldehyde 3-phosphate <=> Glycerone phosphate. Reaction R01015 (Tpi1), as in step 5 of reaction sequence 2.
5. D-Glyceraldehyde 3-phosphate + Glycerone phosphate <=> D-Fructose 1,6-bisphosphate. Reaction R01068 (119805102, Aldoc, Aldoa, Aldob), as in step 4 of reaction sequence 2.
6. D-Fructose 1,6-bisphosphate => D-Fructose 6-phosphate. D-Fructose 1,6-bisphosphate + H2O <=> D-Fructose 6-phosphate + Orthophosphate (R00762, EC 3.1.3.11). Catalysed by fructose-1,6-bisphosphatase I: Fbp2 (119817030), Fbp1 (119817693).
7. D-Fructose 6-phosphate + D-Glyceraldehyde 3-phosphate <=> D-Erythrose 4-phosphate + D-Xylulose 5-phosphate. Reaction R01067 (Tktl1, Tktl2, Tkt), as in step 8 of reaction sequence 1.
8. D-Erythrose 4-phosphate + Glycerone phosphate => Sedoheptulose 1,7-bisphosphate. Sedoheptulose 1,7-bisphosphate <=> Glycerone phosphate + D-Erythrose 4-phosphate (R01829, EC 4.1.2.13). Catalysed by fructose-bisphosphate aldolase, class I: 119805102, Aldoc, Aldoa, Aldob.
9. From the product of step 7: D-Erythrose 4-phosphate + D-Fructose 6-phosphate <=> Sedoheptulose 7-phosphate + D-Glyceraldehyde 3-phosphate. Reaction R08575 (Taldo1), as in step 7 of reaction sequence 1.
10. From the product of step 8: Sedoheptulose 1,7-bisphosphate => Sedoheptulose 7-phosphate. Reaction R01845. No gene is listed for this step.
11. Sedoheptulose 7-phosphate + D-Glyceraldehyde 3-phosphate <=> D-Ribose 5-phosphate + D-Xylulose 5-phosphate. Reaction R01641 (Tktl1, Tktl2, Tkt), as in step 6 of reaction sequence 1.
12. D-Ribose 5-phosphate <=> D-Ribulose 5-phosphate. Reaction R01056 (Rpia), as in step 5 of reaction sequence 1.
13. From the product of step 11: D-Xylulose 5-phosphate <=> D-Ribulose 5-phosphate. Reaction R01529 (Rpe), as in step 4 of reaction sequence 1.
14. D-Ribulose 5-phosphate => D-Ribulose 1,5-bisphosphate. Reaction R01523. No gene is listed for this step.

[Reaction sequence 8 (genes listed for only part of it)]
1. D-Ribulose 1,5-bisphosphate => 2-Phosphoglycolate + 3-Phospho-D-glycerate. Reaction R03140. No gene is listed for this step.
2. 2-Phosphoglycolate => Glycolate. 2-Phosphoglycolate + H2O <=> Glycolate + Orthophosphate (R01334, EC 3.1.3.18). Catalysed by phosphoglycolate phosphatase: Pgp (119812889).
3. Glycolate + Oxygen <=> Glyoxylate + Hydrogen peroxide (R00475, EC 1.1.3.15). Catalysed by (S)-2-hydroxy-acid oxidase: Hao2 (119801290), Hao1 (119815609).
4. Hydrogen peroxide => Oxygen. 2 Hydrogen peroxide <=> Oxygen + 2 H2O (R00009, EC 1.11.1.6). Catalysed by catalase: Cat (119815810).
5. From the product of step 3: Glyoxylate + L-Glutamate => 2-Oxoglutarate + Glycine. Glycine + 2-Oxoglutarate <=> Glyoxylate + L-Glutamate (R00372, EC 2.6.1.44). Catalysed by alanine-glyoxylate transaminase / (R)-3-amino-2-methylpropionate-pyruvate transaminase: Agxt2 (119808770); alanine-glyoxylate transaminase / serine-glyoxylate transaminase / serine-pyruvate transaminase: Agxt (119821071).
  Alternative to step 5: Glyoxylate => Glycine. L-Alanine + Glyoxylate <=> Pyruvate + Glycine (R00369, EC 2.6.1.44). Catalysed by alanine-glyoxylate transaminase / (R)-3-amino-2-methylpropionate-pyruvate transaminase: Agxt2; alanine-glyoxylate transaminase / serine-glyoxylate transaminase / serine-pyruvate transaminase: Agxt.
6. Glycine => L-Serine. 5,10-Methylenetetrahydrofolate + Glycine + H2O <=> Tetrahydrofolate + L-Serine (R00945, EC 2.1.2.1). Catalysed by glycine hydroxymethyltransferase: Shmt2 (119803342), Shmt1 (119811096).
7. L-Serine + Glyoxylate <=> Hydroxypyruvate + Glycine (R00588, EC 2.6.1.45). Catalysed by alanine-glyoxylate transaminase / serine-glyoxylate transaminase / serine-pyruvate transaminase: Agxt.
8. Hydroxypyruvate => D-Glycerate. Reaction R01388 or R01392. No gene is listed for this step.
9. D-Glycerate => 3-Phospho-D-glycerate. Reaction R01514. No gene is listed for this step.
10. From the product of step 7: Glycine => Ammonia. Reaction R01221 (Gldc, Dld, Amt, Gcsh, 119807844), as in step 4 of reaction sequence 4.

[Reaction sequence 9 (genes listed for only part of it)]
1. Propanoyl-CoA => Propenoyl-CoA. Electron-transferring flavoprotein + Propanoyl-CoA <=> Reduced electron-transferring flavoprotein + Propenoyl-CoA (R04432, EC 1.3.8.1). Catalysed by butyryl-CoA dehydrogenase: Acads (119824528). Alternatively: Propanoyl-CoA + Oxygen <=> Propenoyl-CoA + Hydrogen peroxide (R12356, EC 1.3.3.6). Catalysed by acyl-CoA oxidase: Acox3 (119811785), Acox1 (119812010).
2. Propenoyl-CoA => 3-Hydroxypropionyl-CoA. 3-Hydroxypropionyl-CoA <=> Propenoyl-CoA + H2O (R03045, EC 4.2.1.17). Catalysed by enoyl-CoA hydratase: Echs1 (119814228).
3. 3-Hydroxypropionyl-CoA => 3-Hydroxypropanoate. 3-Hydroxypropanoate + CoA <=> 3-Hydroxypropionyl-CoA + H2O (R03158, EC 3.1.2.4). Catalysed by 3-hydroxyisobutyryl-CoA hydrolase: Hibch (119803863).
4. 3-Hydroxypropanoate => 3-Oxopropanoate. Reaction R01608. No gene is listed for this step.
5. 3-Oxopropanoate => Acetyl-CoA. 3-Oxopropanoate + CoA + NAD+ <=> Acetyl-CoA + CO2 + NADH + H+ (R00705, EC 1.2.1.18, 1.2.1.27). Catalysed by malonate-semialdehyde dehydrogenase (acetylating) / methylmalonate-semialdehyde dehydrogenase: Aldh6a1 (119820016). Alternatively: 3-Oxopropanoate + CoA + NADP+ <=> Acetyl-CoA + CO2 + NADPH + H+ (R00706, EC 1.2.1.18). Catalysed by malonate-semialdehyde dehydrogenase (acetylating) / methylmalonate-semialdehyde dehydrogenase: Aldh6a1.

[Reaction sequence 10 (genes listed for only part of it)]
1. Phosphoenolpyruvate => Oxaloacetate. Reaction R00345. No gene is listed for this step.
2. Oxaloacetate <=> L-Aspartate. L-Aspartate + 2-Oxoglutarate <=> Oxaloacetate + L-Glutamate (R00355, EC 2.6.1.1). Catalysed by aspartate aminotransferase, cytoplasmic: Got1 (119807783), Got1l1 (119813750); aspartate aminotransferase, mitochondrial: Got2 (119801838).
3. L-Aspartate <=> Oxaloacetate. Reaction R00355 (Got1, Got1l1, Got2), as in step 2 of reaction sequence 10.
4. Oxaloacetate <=> (S)-Malate. Reaction R00342 (119817303, Mdh1, Mdh2), as in step 10 of reaction sequence 3.
5. (S)-Malate <=> Pyruvate. (S)-Malate + NAD+ <=> Pyruvate + CO2 + NADH + H+ (R00214, EC 1.1.1.38). Catalysed by malate dehydrogenase (oxaloacetate-decarboxylating): Me2 (119814608).
6. Pyruvate <=> L-Alanine. L-Alanine + 2-Oxoglutarate <=> Pyruvate + L-Glutamate (R00258, EC 2.6.1.2). Catalysed by alanine transaminase: Gpt2 (119802198), Gpt (119822296).
7. L-Alanine <=> Pyruvate. Reaction R00258 (Gpt2, Gpt), as in step 6 of reaction sequence 10.
8. Pyruvate => Phosphoenolpyruvate. Reaction R00206. No gene is listed for this step.

[Further reactions]
  Crotonoyl-CoA <=> (S)-3-Hydroxybutanoyl-CoA. (S)-3-Hydroxybutanoyl-CoA <=> Crotonoyl-CoA + H2O (R03026, EC 4.2.1.17). Catalysed by enoyl-CoA hydratase: Echs1.
  Acetoacetyl-CoA <=> Acetyl-CoA. 2 Acetyl-CoA <=> CoA + Acetoacetyl-CoA (R00238, EC 2.3.1.9). Catalysed by acetyl-CoA C-acetyltransferase: Acat1 (119809038), 119820386, 121677276.
  (2S)-Ethylmalonyl-CoA <=> (2R)-Ethylmalonyl-CoA (R09979, EC 5.1.99.1). Catalysed by methylmalonyl-CoA/ethylmalonyl-CoA epimerase: Mcee.
  Pyruvate => Oxaloacetate. ATP + Pyruvate + HCO3- <=> ADP + Orthophosphate + Oxaloacetate (R00344, EC 6.4.1.1). Catalysed by pyruvate carboxylase: Pc (119817287).
  D-Glycerate => 2-Phospho-D-glycerate. D-Glycerate + ATP <=> 2-Phospho-D-glycerate + ADP (R08572, EC 2.7.1.165). Catalysed by glycerate 2-kinase: Glyctk (119810145).
  Acetate => Acetyl-CoA. ATP + Acetate + CoA <=> AMP + Diphosphate + Acetyl-CoA (R00235, EC 6.2.1.1). Catalysed by acetyl-CoA synthetase: Acss1 (119814491), Acss2 (119815765).
  Glycerone => Glycerone phosphate. ATP + Glycerone <=> ADP + Glycerone phosphate (R01011, EC 2.7.1.29). Catalysed by triose/dihydroxyacetone kinase / FAD-AMP lyase (cyclizing): Tkfc (119807618).
  (S)-Malate <=> Pyruvate + CO2. (S)-Malate + NADP+ <=> Pyruvate + CO2 + NADPH + H+ (R00216, EC 1.1.1.40). Catalysed by malate dehydrogenase (oxaloacetate-decarboxylating)(NADP+): Me3 (119802677), Me1 (119809438).
  D-Ribose 5-phosphate <=> 5-Phospho-alpha-D-ribose 1-diphosphate. ATP + D-Ribose 5-phosphate <=> AMP + 5-Phospho-alpha-D-ribose 1-diphosphate (R01049, EC 2.7.6.1). Catalysed by ribose-phosphate pyrophosphokinase: Prps2 (119804677), Prps1 (119804744), 119816159, Prps1l1 (119819370).
  2-Oxoglutarate <=> L-Glutamate. L-Glutamate + NADP+ + H2O <=> 2-Oxoglutarate + Ammonia + NADPH + H+ (R00248, EC 1.4.1.3). Catalysed by glutamate dehydrogenase (NAD(P)+): Glud1 (119827034).
  Pyruvate => Acetyl-CoA. Pyruvate + CoA + NAD+ <=> Acetyl-CoA + CO2 + NADH + H+ (R00209, EC 1.2.1.104). Catalysed by pyruvate dehydrogenase E1 component subunit alpha: Pdha2 (119801461), Pdha1 (119804661); pyruvate dehydrogenase E1 component subunit beta: Pdhb (119827042); dihydrolipoyl dehydrogenase: Dld; pyruvate dehydrogenase E2 component (dihydrolipoyllysine-residue acetyltransferase): Dlat (119810083).
  Butanoyl-CoA => Crotonoyl-CoA. Butanoyl-CoA + FAD <=> FADH2 + Crotonoyl-CoA (R01175, EC 1.3.3.6, 1.3.8.1). Catalysed by acyl-CoA oxidase: Acox3, Acox1; butyryl-CoA dehydrogenase: Acads.
  2-Oxoglutarate => Succinyl-CoA. 2-Oxoglutarate + CoA + NAD+ <=> Succinyl-CoA + CO2 + NADH + H+ (R08549, EC 1.2.1.105). Catalysed by 2-oxoglutarate dehydrogenase E1 component: Ogdh, Ogdhl; dihydrolipoyl dehydrogenase: Dld; 2-oxoglutarate dehydrogenase E2 component (dihydrolipoamide succinyltransferase): 119812205, Dlst.
  alpha-D-Glucose 6-phosphate <=> beta-D-Fructose 6-phosphate (R02740, EC 5.3.1.9). Catalysed by glucose-6-phosphate isomerase: Gpi.
  L-Serine => Ammonia + Pyruvate. L-Serine <=> Pyruvate + Ammonia (R00220, EC 4.3.1.17, 4.3.1.19). Catalysed by L-serine/L-threonine ammonia-lyase: Sds (119824618), Sdsl (119825076).
  Ammonia => Carbamoyl phosphate. 2 ATP + Ammonia + CO2 + H2O <=> 2 ADP + Orthophosphate + Carbamoyl phosphate (R00149, EC 6.3.4.16). Catalysed by carbamoyl-phosphate synthase (ammonia): Cps1 (119820686).
  D-Gluconic acid => 6-Phospho-D-gluconate. ATP + D-Gluconic acid <=> ADP + 6-Phospho-D-gluconate (R01737, EC 2.7.1.12). Catalysed by gluconokinase: Idnk (119817795).
  Formaldehyde => Formate. S-Formylglutathione + H2O <=> Formate + Glutathione (R00527, EC 3.1.2.12). Catalysed by S-formylglutathione hydrolase: Esd (119799981).
  Formaldehyde => Formate. S-(Hydroxymethyl)glutathione + NAD+ <=> S-Formylglutathione + NADH + H+ (R06983, EC 1.1.1.284). Catalysed by S-(hydroxymethyl)glutathione dehydrogenase / alcohol dehydrogenase: 119800710.
  D-Glucono-1,5-lactone => D-Gluconic acid. D-Glucono-1,5-lactone + H2O <=> D-Gluconic acid (R01519, EC 3.1.1.17). Catalysed by gluconolactonase: Rgn (119804727), 119823243.

This pathway is Carbon metabolism - Arvicola amphibius (Eurasian water vole).
KEGG pathway aamp01200
Class: Pathway map

[Modules complete in this genome]
  Serine biosynthesis, glycerate-3P => serine (M00020)
  Citrate cycle, first carbon oxidation, oxaloacetate => 2-oxoglutarate (M00010)
  Citrate cycle, second carbon oxidation, 2-oxoglutarate => oxaloacetate (M00011)
  Glycolysis, core module involving three-carbon compounds (M00002)
  Pentose phosphate pathway (Pentose phosphate cycle) (M00004)
  PRPP biosynthesis, ribose-5P => PRPP (M00005)
  Pentose phosphate pathway, oxidative phase, glucose-6P => ribulose-5P (M00006)
  Glycolysis (Embden-Meyerhof pathway), glucose => pyruvate (M00001)
  Pentose phosphate pathway, non-oxidative phase, fructose-6P => ribose-5P (M00007)
  Citrate cycle (TCA cycle, Krebs cycle) (M00009)
  Propanoyl-CoA metabolism, propanoyl-CoA => succinyl-CoA (M00741)
  Glycine cleavage system (M00621)
  Pyruvate oxidation, pyruvate => acetyl-CoA (M00307)
